One subsystem of Nostoc-punctiforme (paromita98/RECONSTRUCTION-OF-GENOME-SCALE-METABOLIC-MODEL), a genome-scale metabolic model of Nostoc punctiforme: 14 reactions and 4 genes.

1. 4-hydroxybenzaldehyde:NAD+ oxidoreductase, EC 1.2.1.28
   H2O + NAD + p-Hydroxybenzaldehyde <-> 2 H+ + NADH + 4-Hydroxybenzoate  (cytosol)
   Genes: NC_010628_1_1438448_1439881
   KEGG R01293; MetaNetX MNXR105209

2. Aromatic alcohol:NAD+ oxidoreductase, EC 1.1.1.90
   NAD + Phenylcarbinol <-> H+ + NADH + Benzaldehyde  (cytosol)
   KEGG R01487, R01763; MetaNetX MNXR96362

3. Benzaldehyde:NAD+ oxidoreductase, EC 1.2.1.28
   H2O + NAD + Benzaldehyde <-> 2 H+ + NADH + Benzoate  (cytosol)
   Genes: NC_010628_1_1438448_1439881 or NC_010628_1_5750450_5749086
   KEGG R01419, R01486; MetaNetX MNXR96365

4. cyclohexanol:NAD+ oxidoreductase, EC 1.1.1.90
   H+ + NADH + Cyclohexanone <-> NAD + Hexalin  (cytosol)
   KEGG R02229; MetaNetX MNXR107392

5. Phenylethylalcohol:NAD+ oxidoreductase, EC 1.1.1.1
   NAD + 2-phenylethanol <-> H+ + NADH + alpha-Tolualdehyde  (cytosol)
   Genes: NC_010628_1_7714506_7713340
   KEGG R02611; MetaNetX MNXR95722

6. 4-Hydroxyphenylethanol:NAD+ oxidoreductase, EC 1.1.1.1
   NAD + Tyrosol <-> H+ + NADH + 4-Hydroxyphenylacetaldehyde  (cytosol)
   Genes: NC_010628_1_7714506_7713340
   KEGG R04304; MetaNetX MNXR108795

7. p-Cumic alcohol:NAD+ oxidoreductase, EC 1.1.1.90
   NAD + p-Cumic alcohol <-> H+ + NADH + Cuminaldehyde  (cytosol)
   KEGG R05232; MetaNetX MNXR109408

8. 4-Methylbenzyl alcohol:NAD+ oxidoreductase, EC 1.1.1.90
   NAD + 4-Tolylcarbinol <-> H+ + NADH + p-Tolualdehyde  (cytosol)
   KEGG R05282; MetaNetX MNXR95030

9. p-Methylbenzaldehyde:NADP+ oxidoreductase, EC 1.2.1.7
   H2O + NADP + p-Tolualdehyde <-> 2 H+ + NADPH + Toluate  (cytosol)
   Genes: NC_010628_1_1438448_1439881 or NC_010628_1_5750450_5749086 or NC_010628_1_981436_982713
   KEGG R05289; MetaNetX MNXR109459

10. Benzyl alcohol dehydrogenase, EC 1.1.1.90
   NAD + 3-methylbenzylalcohol <-> H+ + NADH + m-Tolualdehyde  (cytosol)
   KEGG R05347; MetaNetX MNXR94914

11. rxn03935, EC 1.2.1.7
   H2O + NADP + m-Tolualdehyde <-> 2 H+ + NADPH + m-toluate  (cytosol)
   Genes: NC_010628_1_1438448_1439881 or NC_010628_1_5750450_5749086 or NC_010628_1_981436_982713
   KEGG R05664; MetaNetX MNXR109746

12. rxn03650, EC 1.1.1.90
   NAD + 2-Methylbenzyl alcohol <-> H+ + NADH + o-Tolualdehyde  (cytosol)
   KEGG R05348; MetaNetX MNXR109500

13. rxn03934, EC 1.2.1.7
   H2O + NADP + o-Tolualdehyde <-> 2 H+ + NADPH + o-Toluate  (cytosol)
   Genes: NC_010628_1_1438448_1439881 or NC_010628_1_5750450_5749086 or NC_010628_1_981436_982713
   KEGG R05663; MetaNetX MNXR109745

14. 3-hydroxybenzaldehyde:NAD+ oxidoreductase, EC 1.2.1.28
   H2O + NAD + 3-Hydroxybenzaldehyde <-> 2 H+ + NADH + 3-Hydroxybenzoate  (cytosol)
   Genes: NC_010628_1_1438448_1439881
   KEGG R07667; MetaNetX MNXR111262

Genes: NC_010628_1_1438448_1439881, NC_010628_1_5750450_5749086, NC_010628_1_7714506_7713340, NC_010628_1_981436_982713

Subsystem: 3-chlorotoluene degradation II